Pathway: Shigellosis - Salmonella enterica subsp. enterica serovar Gallinarum 287/91
KEGG pathway seg05131
Organism: Salmonella enterica subsp. enterica serovar Gallinarum 287/91 (Prokaryotes > Bacteria > Enterobacteria > Salmonella)
Genes are placed on KEGG's reference pathway by orthology. The organism may not use every step.
Class: Human Diseases > Infectious disease: bacterial

Shigellosis, or bacillary dysentery, is an intestinal infection caused by Shigella, a genus of enterobacteria. Shigella are potential food-borne pathogens that are capable of colonizing the intestinal epithelium by exploiting epithelial-cell functions and circumventing the host innate immune response. During basolateral entry into the host-cell cytoplasm, Shigella deliver a subset of effectors into the host cells through the type III secretion system. The effectors induce membrane ruffling through the stimulation of the Rac1-WAVE-Arp2/3 pathway, enabling bacterial entry into the epithelial cells. During multiplication within the cells, Shigella secrete another subset of effectors. VirG induces actin polymerization at one pole of the bacteria, allowing the bacteria to spread intracellularly and to infect adjacent cells. OspF, OspG and IpaH(9.8) downregulate the production of proinflammatory cytokines such as IL-8, helping bacteria circumvent the innate immune response.

[Interactions and regulation (reference wiring, genes placed by orthology)]
sopB activates 1-Phosphatidyl-1D-myo-inositol 5-phosphate.

[Genes]
fljB (SG1096): flagellin [K02406]
ssaG (SG1710): putative pathogenicity island protein [K03221]
prgI (SG2776): pathogenicity 1 island effector protein [K03221]
bcfA (SG0023): fimbrial subunit [K07345]
bcfF (SG0027): major type 1 subunit fimbrin (pilin) [K07345]
stiA (SG0180): major type 1 subunit fimbrin (pilin) [K07345]
stbA (SG0350): probable fimbrial protein [K07345]
lpfA (SG3793): major type 1 subunit fimbrin (pilin) [K07345]
lpfE (SG3798): major type 1 subunit fimbrin (pilin) [K07345]
SG4417: major type 1 subunit fimbrin (pilin) [K07345]
sopB (SG0980): cell invasion protein [K13085; EC 3.1.3.78]
sipA (SG2784): pathogenicity island 1 effector protein (function unknown) [K13284]
sipB (SG2787): pathogenicity island 1 effector protein [K13285]
sipC (SG2786): pathogenicity island 1 effector protein [K13286]
sipD (SG2785): pathogenicity island 1 effector protein [K13287]
prgJ (SG2775): pathogenicity 1 island effector protein [K22487]
